Model Exported from COBRA Toolbox (emilpaulitz/PCM): MetaCyc:L-histidine biosynthesis
Organism: an organism or community that the file does not name
13 reactions and 6 genes.

- Diphosphate, Pyrophosphate + 1-(5-Phospho-D-ribosyl)-ATP + 3.84722 prot_G00107 → Adenosine 5-triphosphate + 6 H+, proton + 5-Phosphoribosyl 1-pyrophosphate in the chloroplast. 1-(5-phospho-D-ribosyl)-ATP:diphosphate phospho-alpha-D-ribosyl-transferase (EC 2.4.2.17), encoded by ATZin9_1G18670.
- Adenosine 5-triphosphate + 6 H+, proton + 5-Phosphoribosyl 1-pyrophosphate + 3.84722 prot_G00107 → Diphosphate, Pyrophosphate + 1-(5-Phospho-D-ribosyl)-ATP in the chloroplast. 1-(5-phospho-D-ribosyl)-ATP:diphosphate phospho-alpha-D-ribosyl-transferase (reversible) (EC 2.4.2.17), encoded by ATZin9_1G18670.
- Diphosphate, Pyrophosphate + 1-(5-Phospho-D-ribosyl)-ATP + 3.82531 prot_G00290 → Adenosine 5-triphosphate + 6 H+, proton + 5-Phosphoribosyl 1-pyrophosphate in the chloroplast. 1-(5-phospho-D-ribosyl)-ATP:diphosphate phospho-alpha-D-ribosyl-transferase (EC 2.4.2.17), encoded by ATZin9_1G51940.
- Adenosine 5-triphosphate + 6 H+, proton + 5-Phosphoribosyl 1-pyrophosphate + 3.82531 prot_G00290 → Diphosphate, Pyrophosphate + 1-(5-Phospho-D-ribosyl)-ATP in the chloroplast. 1-(5-phospho-D-ribosyl)-ATP:diphosphate phospho-alpha-D-ribosyl-transferase (reversible) (EC 2.4.2.17), encoded by ATZin9_1G51940.
- H2O, water + 1-(5-Phospho-D-ribosyl)-ATP + 0.447453 prot_standard → Diphosphate, Pyrophosphate + 3 H+, proton + Phosphoribosyl-AMP in the chloroplast. Phosphoribosyl-ATP pyrophosphohydrolase (EC 3.6.1.31), no gene assigned.
- alpha-Ketoglutarate, 2-Oxoglutarate + H+, proton + L-Histidinol phosphate + 0.0255223 prot_G00399 → Glutamate + 3-(Imidazol-4-yl)-2-oxopropyl phosphate in the chloroplast. 5-Amino-2-oxopentanoate:2-oxoglutarate aminotransferase (EC 2.6.1.9), encoded by ATZin9_1G63880.
- Glutamate + 3-(Imidazol-4-yl)-2-oxopropyl phosphate + 0.00350726 prot_G00399 → alpha-Ketoglutarate, 2-Oxoglutarate + H+, proton + L-Histidinol phosphate in the chloroplast. 5-Amino-2-oxopentanoate:2-oxoglutarate aminotransferase (reversible) (EC 2.6.1.9), encoded by ATZin9_1G63880.
- H2O, water + L-Histidinol phosphate + 0.447453 prot_standard → Orthophosphate + 2 H+, proton + L-histidinol in the chloroplast. L-histidinol-phosphate phosphohydrolase (EC 3.1.3.15), no gene assigned.
- H2O, water + Phosphoribosyl-AMP + 0.447453 prot_standard → 5-(5-Phospho-D-ribosylaminoformimino)-1-(5-phosphoribosyl)-imidazole-4-carboxamide in the chloroplast. 1-(5-phospho-D-ribosyl)-AMP 1,6-hydrolase (EC 3.5.4.19), no gene assigned.
- 5-(5-Phospho-D-ribosylaminoformimino)-1-(5-phosphoribosyl)-imidazole-4-carboxamide + 0.447453 prot_standard → N-(5'-Phospho-D-1'-ribulosylformimino)-5-amino-1-(5''-phospho-D-ribosyl)-4-imidazolecarboxamide in the chloroplast. N-(5'-phospho-D-ribosylformimino)-5-amino-1- (5''-phospho-D-ribosyl)-4-imidazolecarboxamide ketol-isomerase; (EC 5.3.1.16), no gene assigned.
- Glutamine + N-(5'-Phospho-D-1'-ribulosylformimino)-5-amino-1-(5''-phospho-D-ribosyl)-4-imidazolecarboxamide + 1.81741 prot_G01111 → Glutamate + 3 H+, proton + D-erythro-1-(Imidazol-4-yl)glycerol 3-phosphate + 5-amino-1-(5-phospho-D-ribosyl)imidazole-4-carboxamide in the chloroplast. 5-[(5-phospho-1-deoxy-D-ribulos-1-ylamino)methylideneamino]-1-(5-phospho-beta-D-ribosyl)imidazole-4-carboxamide D-erythro-1-(imidazol-4-yl)glycerol 3-phosphate-lyase (L-glutamine-hydrolysing; 5-amino-1-(5-phospho-beta-D-ribosyl)imidazole-4-carboxamide-forming) (EC 4.3.2.10), encoded by ATZin9_4G34320.
- D-erythro-1-(Imidazol-4-yl)glycerol 3-phosphate + 0.00677861 prot_G00788 → H2O, water + 3-(Imidazol-4-yl)-2-oxopropyl phosphate in the chloroplast. D-erythro-1-(Imidazol-4-yl)glycerol 3-phosphate hydro-lyase (EC 4.2.1.19), encoded by ATZin9_3G31610.
- D-erythro-1-(Imidazol-4-yl)glycerol 3-phosphate + 0.00680722 prot_G01031 → H2O, water + 3-(Imidazol-4-yl)-2-oxopropyl phosphate in the chloroplast. D-erythro-1-(Imidazol-4-yl)glycerol 3-phosphate hydro-lyase (EC 4.2.1.19), encoded by ATZin9_4G22650.